Ubiquinone and other terpenoid-quinone biosynthesis in Staphylococcus aureus subsp aureus CIGC348
Subsystem of AGORA2 Staphylococcus aureus subsp aureus CIGC348, a genome-scale metabolic model of Staphylococcus aureus subsp aureus CIGC348, version 2.01. It holds 24 reactions and 12 genes.

- 4-hydroxybenzoate + all-trans-Octaprenyl diphosphate -> 3-Octaprenyl-4-hydroxybenzoate + Diphosphate in the cytosol. Hydroxybenzoate octaprenyltransferase (EC 2.5.1.39), no gene assigned. MetaNetX MNXR55621.
- 3-Octaprenyl-4-hydroxybenzoate + proton -> 2-Octaprenylphenol + Carbon dioxide in the cytosol. Octaprenyl-hydroxybenzoate decarboxylase (EC 4.1.1.-), no gene assigned. MetaNetX MNXR3978.
- 2-Octaprenylphenol + 2 ATP + 3 Water + Nicotinamide adenine dinucleotide -> 2-Octaprenyl-6-hydroxyphenol + 2 ADP + 3 proton + Nicotinamide adenine dinucleotide - reduced + 2 hydrogenphosphate in the cytosol. 2-Octaprenylphenol hydroxylase (anaerobic), no gene assigned. MetaNetX MNXR3981.
- 2-Octaprenyl-6-hydroxyphenol + S-Adenosyl-L-methionine -> 2-Octaprenyl-6-methoxyphenol + S-Adenosyl-L-homocysteine + proton in the cytosol. 2-octaprenyl-6-hydroxyphenol methylase (EC 2.1.1.222, 2.1.1.64), no gene assigned. MetaNetX MNXR3953.
- 2-Octaprenyl-6-methoxyphenol + 2 ATP + 3 Water + Nicotinamide adenine dinucleotide -> 2-Octaprenyl-6-methoxy-1,4-benzoquinol + 2 ADP + 3 proton + Nicotinamide adenine dinucleotide - reduced + 2 hydrogenphosphate in the cytosol. 2-octaprenyl-6-methoxyphenol hydroxylase (anaerobic) (EC 1.14.13.-), no gene assigned.
- 2-Octaprenyl-6-methoxy-1,4-benzoquinol + S-Adenosyl-L-methionine -> 2-Octaprenyl-3-methyl-6-methoxy- 1,4-benzoquinol + S-Adenosyl-L-homocysteine + proton in the cytosol. 2-Octaprenyl-6-methoxy-benzoquinol methylase (EC 2.1.1.201), no gene assigned. MetaNetX MNXR69584.
- 2-Octaprenyl-3-methyl-6-methoxy- 1,4-benzoquinol + 2 ATP + 3 Water + Nicotinamide adenine dinucleotide -> 2-Octaprenyl-3-methyl-5-hydroxy-6-methoxy-1,4-benzoquinol + 2 ADP + 3 proton + Nicotinamide adenine dinucleotide - reduced + 2 hydrogenphosphate in the cytosol. 2-Octaprenyl-3-methyl-6-methoxy-1,4-benzoquinol hydroxylase (anaerobic) (EC 1.14.13.-), no gene assigned. MetaNetX MNXR69587.
- 2-Octaprenyl-3-methyl-5-hydroxy-6-methoxy-1,4-benzoquinol + S-Adenosyl-L-methionine -> S-Adenosyl-L-homocysteine + proton + Ubiquinol-8 in the cytosol. 3-Dimethylubiquinonol 3-methyltransferase (EC 2.1.1.64), no gene assigned. MetaNetX MNXR1632.
- S-Adenosyl-L-homocysteine + Menaquinol 7 + Nicotinamide adenine dinucleotide phosphate -> 2-Demethylmenaquinone 7 + S-Adenosyl-L-methionine + Nicotinamide adenine dinucleotide phosphate - reduced in the cytosol. S-adenosylmethione,2-demthylmenaquinone methyltransferase (menaquinone 7), no gene assigned. MetaNetX MNXR93929.
- 2-Demethylmenaquinone 7 + Carbon dioxide + Nicotinamide adenine dinucleotide - reduced + Diphosphate -> 1,4-Dihydroxy-2-naphthoate + all-trans-Heptaprenyl diphosphate + Nicotinamide adenine dinucleotide in the cytosol. 1,4-dihydroxy-2-naphthoate polyprenyltransferase (EC 2.5.1.74), no gene assigned. MetaNetX MNXR79883.
- 1,4-Dihydroxy-2-naphthoate + all-trans-Octaprenyl diphosphate -> 2-Demethylmenaquinone 8 + Carbon dioxide + proton + Diphosphate in the cytosol. 1,4-dihydroxy-2-naphthoate octaprenyltransferase, encoded by 931458.3.1641.peg.
- 2-Demethylmenaquinone 8 + S-Adenosyl-L-methionine <-> S-Adenosyl-L-homocysteine + proton + Menaquinone 8 in the cytosol. S-adenosylmethione:2-demthylmenaquinone methyltransferase (menaquinone 8), encoded by 931458.3.803.peg or 931458.3.2288.peg. MetaNetX MNXR68360.
- 1,4-Dihydroxy-2-naphthoate + proton + all-trans-Octaprenyl diphosphate -> 2-Demethylmenaquinol 8 + Carbon dioxide + Diphosphate in the cytosol. 1,4-dihydroxy-2-naphthoate octaprenyltransferase (EC 2.5.1.74), no gene assigned. MetaNetX MNXR55224.
- 2-Demethylmenaquinol 8 + S-Adenosyl-L-methionine -> S-Adenosyl-L-homocysteine + proton + Menaquinol 8 in the cytosol. S-adenosylmethione:2-demthylmenaquinole methyltransferase (menaquinone 8) (EC 2.1.1.163), no gene assigned. MetaNetX MNXR710.
- 2-Oxoglutarate + proton + Isochorismate <-> 2-Succinyl-6-hydroxy-2,4-cyclohexadiene-1-carboxylate + Carbon dioxide + Pyruvate in the cytosol. 2 succinyl 6 hydroxy 2 4 cyclohexadiene 1 carboxylate synthase (EC 4.2.99.20, 2.2.1.9), no gene assigned. MetaNetX MNXR27537.
- 2-Succinyl-6-hydroxy-2,4-cyclohexadiene-1-carboxylate -> Water + o-Succinylbenzoate in the cytosol. O-succinylbenzoate-CoA synthase (EC 4.2.1.-), encoded by 931458.3.2558.peg. MetaNetX MNXR4945.
- ATP + Coenzyme A + o-Succinylbenzoate -> AMP + Diphosphate + O-Succinylbenzoyl-CoA in the cytosol. o-succinylbenzoate-CoA ligase (EC 6.2.1.26), encoded by 931458.3.2559.peg. MetaNetX MNXR4944.
- proton + O-Succinylbenzoyl-CoA -> 1,4-Dihydroxy-2-naphthoyl-CoA + Water in the cytosol. 1,4-dihydroxy-2-naphthoyl-CoA synthase, encoded by DH48_RS12525.
- 1,4-Dihydroxy-2-naphthoyl-CoA + Water -> Coenzyme A + 1,4-Dihydroxy-2-naphthoate + proton in the cytosol. 1,4-dihydroxy-2-naphthoyl-CoA hydrolase, encoded by 931458.3.1546.peg.
- O-Succinylbenzoyl-CoA -> Coenzyme A + 1,4-Dihydroxy-2-naphthoate in the cytosol. naphthoate synthase (EC 4.1.3.36), encoded by 931458.3.1645.peg. MetaNetX MNXR3857.
- 4-hydroxybenzoate + Pyruvate <-> chorismate in the cytosol. 4-hydroxybenzoate:pyruvate ligase, reversible, no gene assigned.
- chorismate <-> Isochorismate in the cytosol. isochorismate synthase (EC 5.4.99.6), encoded by 931458.3.1642.peg. MetaNetX MNXR3070.
- 2-Oxoglutarate + proton + Isochorismate -> 2-Succinyl-5-enolpyruvyl-6-hydroxy-3-cyclohexene-1-carboxylate + Carbon dioxide in the cytosol. 2-succinyl-5-enolpyruvyl-6-hydroxy-3-cyclohexene-1-carboxylic-acid synthase (EC 2.2.1.9), encoded by 931458.3.1643.peg. MetaNetX MNXR57284.
- 2-Succinyl-5-enolpyruvyl-6-hydroxy-3-cyclohexene-1-carboxylate -> 2-Succinyl-6-hydroxy-2,4-cyclohexadiene-1-carboxylate + Pyruvate in the cytosol. 2-succinyl-6-hydroxy-2,4-cyclohexadiene-1-carboxylate synthase (EC 4.2.99.20), encoded by 931458.3.1644.peg or 931458.3.2150.peg. MetaNetX MNXR57288.

Genes: 931458.3.803.peg, 931458.3.2288.peg, 931458.3.1641.peg, DH48_RS12525, 931458.3.1642.peg, 931458.3.1546.peg, 931458.3.1645.peg, 931458.3.1643.peg, 931458.3.1644.peg, 931458.3.2150.peg, 931458.3.2559.peg, 931458.3.2558.peg